# Taurine and hypotaurine metabolism - Bacillus sp. DU-106
KEGG pathway bacd00430
Organism: Bacillus sp. DU-106 (Prokaryotes > Bacteria > Bacilli > Bacillus)
Derived from the reference map by orthology, which does not show that the pathway is active here.
Only part of this genome's gene assignments is listed here.
Class: Metabolism > Metabolism of other amino acids

Phosphate acetyltransferase-acetate kinase pathway, acetyl-CoA => acetate (module M00579, complete in this genome):
Step 1: Acetyl-CoA <=> Acetyl phosphate. Acetyl-CoA + Orthophosphate <=> CoA + Acetyl phosphate (R00230, EC 2.3.1.8). Catalysed by phosphate acetyltransferase: pta (C3Y97_27870).
Step 2: Acetyl phosphate <=> Acetate. ATP + Acetate <=> ADP + Acetyl phosphate (R00315, EC 2.7.2.1). Catalysed by acetate kinase: C3Y97_24075.

Modules complete in this genome:
- Phosphate acetyltransferase-acetate kinase pathway, acetyl-CoA => acetate (M00579)
